One subsystem of lane122s000606_bin.3.o (franciscozorrilla/soil_auxo), a genome-scale metabolic model of an organism or community that the file does not name: 4 reactions and 4 genes.
The model file names no subsystems; reactions are grouped by the subsystem or pathway that their identifiers have in BiGG, VMH, KEGG or MetaCyc, so a group may be only a fragment of its pathway.

1. Acetyl-CoA synthase (propionate), EC 6.2.1.17
   ATP + Coenzyme A + Propionate (n-C3:0) -> AMP + Propanoyl-CoA + Diphosphate  (cytosol)
   Genes: k141_227602_flag_1_multi_1_0000_len_1793_2 or k141_56667_flag_1_multi_3_0000_len_7365_8

2. PACPT_1
   Coenzyme A + Propionyladenylate <-> AMP + Propanoyl-CoA  (cytosol)

3. Propionyl-CoA carboxylase, EC 6.4.1.3
   ATP + Bicarbonate + Propanoyl-CoA -> ADP + H+ + (S)-Methylmalonyl-CoA + Phosphate  (cytosol)
   Genes: k141_226561_flag_1_multi_2_0000_len_3999_1 or k141_534011_flag_1_multi_1_0000_len_1842_1

4. APAT_1
   ATP + Propionate (n-C3:0) <-> Propionyladenylate + Diphosphate  (cytosol)

Subsystem: Propanoate metabolism